Sulfur metabolism in Bacillus nealsonii AAU1
Subsystem of AGORA 1.03 Bacillus nealsonii AAU1, a genome-scale metabolic model of Bacillus nealsonii AAU1. It holds 4 reactions and 14 genes.

1. FMN-dependent monooxygenase taurine (TFMO2)
   Reduced FMN + O2 + Taurine => Aminoacetaldehyde + FMN + Water + proton + Sulfite  (cytosol)
   Genes: g.31084.CDS.4691

2. Thiosulfate thiol sulfurtransferase (TSULST)
   2 Reduced glutathione + thiosulfate(2-) <=> Oxidized glutathione + Hydrogen sulfide + Sulfite  (cytosol)
   Genes: g.31084.CDS.2941 or g.31084.CDS.4961 or g.31084.CDS.2610 or g.31084.CDS.5068

3. AMP,sulfite:thioredoxin-disulfide oxidoreductase(adenosine-5-phosphosulfate-forming) (PAAMOR)
   Water + Phosphoadenosine phosphosulfate + Reduced thioredoxin => AMP + 2 proton + hydrogenphosphate + Sulfite + Oxidized thioredoxin  (cytosol)
   Genes: g.31084.CDS.303 and g.31084.CDS.303

4. Thioredoxin reductase (EC 1.8.1.9) (TRDRr)
   proton + Nicotinamide adenine dinucleotide phosphate - reduced + Oxidized thioredoxin <=> Nicotinamide adenine dinucleotide phosphate + Reduced thioredoxin  (cytosol)
   Genes: g.31084.CDS.3089 or g.31084.CDS.1961 or g.31084.CDS.3433 or g.31084.CDS.1859 or g.31084.CDS.309 or g.31084.CDS.2431 or g.31084.CDS.4379 or g.31084.CDS.3173